One subsystem of Path2Models BMID000000142394, a genome-scale metabolic model of Acinetobacter baumannii D1279779: 9 reactions and 5 genes.
The model assigns no subsystems; reactions are grouped by the KEGG pathway of their KEGG reaction, so a group may be only a fragment of its pathway. Arrows are two-way because the pipeline did not curate directions.

1. R05291, EC 1.14.12.-
   H(+) + p-toluate + dioxygen + NADPH ⇌ cis-1,2-dihydroxy-4-methylcyclohexa-3,5-diene-1-carboxylate + NADP(+)  (intracellular)
   Genes: ABD1_12220 or ABD1_12230 or ABD1_12240

2. R05290, EC 1.14.12.-, 1.14.12.10
   H(+) + NADH(2-) + p-toluate + dioxygen ⇌ cis-1,2-dihydroxy-4-methylcyclohexa-3,5-diene-1-carboxylate + NAD(+)  (intracellular)
   Genes: ABD1_12220 or ABD1_12230 or ABD1_12240

3. cis-1,2-Dihydroxy-4-methylcyclohexa-3,5-diene-1-carboxylate:NAD+ oxidoreductase (decarboxylating), EC 1.3.1.67
   H(+) + NADH(2-) + CO(2) + 4-methylcatechol ⇌ H(+) + cis-1,2-dihydroxy-4-methylcyclohexa-3,5-diene-1-carboxylate + NAD(+)  (intracellular)
   Genes: ABD1_12210

4. cis-1,2-Dihydroxy-4-methylcyclohexa-3,5-diene-1-carboxylate:NADP+ oxidoreductase (decarboxylating), EC 1.3.1.67
   CO(2) + NADPH + 4-methylcatechol ⇌ cis-1,2-dihydroxy-4-methylcyclohexa-3,5-diene-1-carboxylate + NADP(+)  (intracellular)
   Genes: ABD1_12210

5. R05428, EC 1.14.12.-
   H(+) + NADH(2-) + dioxygen + o-toluate ⇌ 1,6-dihydroxy-2-methylcyclohexa-2,4-diene-1-carboxylate + NAD(+)  (intracellular)
   Genes: ABD1_12220 or ABD1_12230 or ABD1_12240

6. 1,2-Dihydroxy-6-methylcyclohexa-3,5-dienecarboxylate:NAD+ oxidoreductase (decarboxylating), EC 1.3.1.68
   1,6-dihydroxy-2-methylcyclohexa-2,4-diene-1-carboxylate + NAD(+) ⇌ NADH(2-) + 3-methylcatechol + CO(2)  (intracellular)
   Genes: ABD1_12210

7. 1,6-dihydroxy-5-methylcyclohexa-2,4-dienecarboxylate:NAD+ oxidoreductase (decarboxylating), EC 1.3.1.-
   H(+) + NAD(+) + 1,2-Dihydroxy-3-methylcyclohexa-3,5-dienecarboxylate ⇌ H(+) + NADH(2-) + 3-methylcatechol + CO(2)  (intracellular)
   Genes: ABD1_12210

8. R05665, EC 1.14.12.-, 1.14.12.10
   H(+) + NADH(2-) + dioxygen + m-toluate ⇌ NAD(+) + 1,2-Dihydroxy-3-methylcyclohexa-3,5-dienecarboxylate  (intracellular)
   Genes: ABD1_12220 or ABD1_12230 or ABD1_12240

9. R05247, EC 1.13.11.-, 1.14.12.-
   H(+) + NADH(2-) + dioxygen + p-cumate ⇌ cis-5,6-dihydroxy-4-isopropylcyclohexa-1,3-dienecarboxylate + NAD(+)  (intracellular)
   Genes: ABD1_08980

Subsystem: Xylene degradation